One subsystem of Arabidopsis_thaliana_SEED_model (dengxiao01/model_contorl), a genome-scale metabolic model of Arabidopsis thaliana: 3 reactions and 2 genes.
The model file names no subsystems; reactions are grouped by the subsystem or pathway that their identifiers have in BiGG, VMH, KEGG or MetaCyc, so a group may be only a fragment of its pathway.

1. RXN-9278, EC 1.14.13.-
   NADPH + O2 + H+ + Nonaprenyl-4-hydroxybenzoate => H2O + NADP + 3,4-dihydroxy-5-all-trans-nonaprenylbenzoate  (mitochondria_0)
   Genes: AT3G24200 [AT3G24200.2]

2. 3-nonaprenyl-4,5-dihydroxybenzoate methyltransferase, EC 2.1.1.114
   S-Adenosyl-L-methionine + 3,4-dihydroxy-5-all-trans-nonaprenylbenzoate <=> S-Adenosyl-homocysteine + H+ + 3-(3,7,11,15,19,23-nonamethyltetracosa-2,6,10,14,18,22-hexaenyl) -4-hydroxy-5-methoxy-benzoic acid  (mitochondria_0)
   Genes: COQ3 [AT2G30920.1]

3. RXN-9284, EC 4.1.1.-
   H+ + 3-(3,7,11,15,19,23-nonamethyltetracosa-2,6,10,14,18,22-hexaenyl) -4-hydroxy-5-methoxy-benzoic acid => CO2 + 2-methoxy-6-(all-trans-nonaprenyl)phenol  (mitochondria_0)
   Genes: unknown gene

Genes: COQ3, AT3G24200

Subsystem: ubiquinol-9 biosynthesis (eukaryotic)